Pyrimidine metabolism in an organism or community that the file does not name
Subsystem of carve_LBmedium_gram_Btheta (inestm28/BioinformaticsDissertation2022), a genome-scale metabolic model of an organism or community that the file does not name. It holds 19 reactions and 6 genes.
The model file names no subsystems; reactions are grouped by the subsystem or pathway that their identifiers have in BiGG, VMH, KEGG or MetaCyc, so a group may be only a fragment of its pathway.

- N-Carbamoyl-beta-alanine + H2O + 2 H+ => Beta-Alanine + CO2 + Ammonium in the cytosol. Beta-ureidopropionase (EC 3.5.1.6), encoded by WP_011107456.1.
- Cytidine + DATP => CMP + DADP + H+ in the cytosol. DATP:cytidine 5'-phosphotransferase (EC 2.7.1.48), encoded by WP_008763594.1.
- DATP + Uridine => DADP + H+ + UMP in the cytosol. DATP:uridine 5'-phosphotransferase (EC 2.7.1.48), encoded by WP_008763594.1.
- DCMP + H2O + H+ => DUMP + Ammonium in the cytosol. DCMP deaminase (EC 3.5.4.12), encoded by WP_008759937.1.
- Cytidine + DGTP => CMP + DGDP + H+ in the cytosol. DGTP:cytidine 5'-phosphotransferase (EC 2.7.1.48), encoded by WP_008763594.1.
- DGTP + Uridine => DGDP + H+ + UMP in the cytosol. DGTP:uridine 5'-phosphotransferase (EC 2.7.1.48), encoded by WP_008763594.1.
- Cytidine + DTTP => CMP + DTDP + H+ in the cytosol. DTTP:cytidine 5'-phosphotransferase (EC 2.7.1.48), encoded by WP_008763594.1.
- DTTP + Uridine => DTDP + H+ + UMP in the cytosol. DTTP:uridine 5'-phosphotransferase (EC 2.7.1.48), encoded by WP_008763594.1.
- CTP + Reduced FMN => DCTP + FMN C17H19N4O9P + H2O in the cytosol. RNTR3_2, encoded by WP_008766366.1.
- Cytidine + DCTP => CMP + DCDP + H+ in the cytosol. DCTP:cytidine 5'-phosphotransferase (EC 2.7.1.48), encoded by WP_008763594.1.
- DCTP + Uridine => DCDP + H+ + UMP in the cytosol. DCTP:uridine 5'-phosphotransferase (EC 2.7.1.48), encoded by WP_008763594.1.
- Reduced FMN + UTP => DUTP + FMN C17H19N4O9P + H2O in the cytosol. RNTR4_2, encoded by WP_008766366.1.
- Cytidine + DUTP <=> CMP + DUDP + H+ in the cytosol. DUTP:cytidine 5'-phosphotransferase (EC 2.7.1.48), encoded by WP_008763594.1.
- DUTP + Uridine => DUDP + H+ + UMP in the cytosol. DUTP:uridine 5'-phosphotransferase (EC 2.7.1.48), encoded by WP_008763594.1.
- Cytidine + UTP => CMP + H+ + UDP in the cytosol. UTP:cytidine 5'-phosphotransferase (EC 2.7.1.48), encoded by WP_008763594.1.
- Uridine + UTP => H+ + UDP + UMP in the cytosol. UTP:uridine 5'-phosphotransferase (EC 2.7.1.48), encoded by WP_008763594.1.
- Cytidine + ITP => CMP + H+ + IDP in the cytosol. ITP:cytidine 5'-phosphotransferase (EC 2.7.1.48), encoded by WP_008763594.1 or WP_011107155.1.
- H+ + IDP + Phosphoenolpyruvate => ITP + Pyruvate in the cytosol. Pyruvate kinase(5) (EC 2.7.1.40), encoded by WP_008761922.1.
- ITP + Uridine => H+ + IDP + UMP in the cytosol. Uridine kinase (ITP:Uridine) (EC 2.7.1.48), encoded by WP_008763594.1 or WP_011107155.1.